# De Novo Triacylglycerol Biosynthesis TG(20:4(5Z,8Z,11Z,14Z)/20:4(5Z,8Z,11Z,14Z)/22:5(4Z,7Z,10Z,13Z,16Z)) (SMP0076794, PW077810)

Organism: Bos taurus
Category: Metabolite Pathway / Metabolic
Propagated by homology from SMP0024880

## Summary
A triglyceride (TG, triacylglycerol, TAG, or triacylglyceride) is an ester derived from glycerol and three fatty acids. Triglycerides are the main constituents of body fat in humans and other animals, as well as vegetable fat. They are also present in the blood to enable the bidirectional transference of adipose fat and blood glucose from the liver, and are a major component of human skin oils (Wikipedia). De novo biosynthesis of triglycerides is also known as the phosphatidic acid pathway, and it is mainly associated with the liver and adipose tissue. All membrane-localized enzymes are coloured dark green in the image. First, dihydroxyacetone phosphate (or glycerone phosphate) from glycolysis is used by the cytosolic enzyme glycerol-3-phosphate dehydrogenase [NAD(+)] to synthesize sn-glycerol 3-phosphate. Second, the mitochondrial outer membrane enzyme glycerol-3-phosphate acyltransferase esterifies an acyl-group to the sn-1 position of sn-glycerol 3-phosphate to form 1-acyl-sn-glycerol 3-phosphate (lysophosphatidic acid or LPA). The next three steps are localized to the endoplasmic reticulum membrane. The enzyme 1-acyl-sn-glycerol-3-phosphate acyltransferase converts LPA into phosphatidic acid (1,2-diacyl-sn-glycerol 3-phosphate) by esterifying an acyl-group to the sn-2 position of the glycerol backbone. Next, magnesium-dependent phosphatidate phosphatase catalyzes the conversion of phosphatidic acid into diacylglycerol. Last, the enzyme diacylglycerol O-acyltransferase synthesizes triacylglycerol from diacylglycerol and a fatty acyl-CoA.

## Steps
1. NADH + Dihydroxyacetone phosphate + Hydrogen Ion => NAD + Glycerol 3-phosphate; catalysed by Glycerol-3-phosphate dehydrogenase [NAD(+)], cytoplasmic (GPD1)
2. Arachidonyl-CoA + Glycerol 3-phosphate => Coenzyme A + LPA(20:4(5Z,8Z,11Z,14Z)/0:0); catalysed by Dihydroxyacetone phosphate acyltransferase (GNPAT)
3. Transport: LPA(20:4(5Z,8Z,11Z,14Z)/0:0) [Mitochondrial Outer Membrane] => LPA(20:4(5Z,8Z,11Z,14Z)/0:0) [Endoplasmic Reticulum Membrane]
4. LPA(20:4(5Z,8Z,11Z,14Z)/0:0) + Arachidonyl-CoA => Coenzyme A + PA(20:4(5Z,8Z,11Z,14Z)/20:4(5Z,8Z,11Z,14Z)); catalysed by 1-acyl-sn-glycerol-3-phosphate acyltransferase alpha (AGPAT1)
5. Water + PA(20:4(5Z,8Z,11Z,14Z)/20:4(5Z,8Z,11Z,14Z)) => Phosphate + DG(20:4(5Z,8Z,11Z,14Z)/20:4(5Z,8Z,11Z,14Z)/0:0); catalysed by Lipin 1 (LPIN1)
6. Osbondoyl-CoA + DG(20:4(5Z,8Z,11Z,14Z)/20:4(5Z,8Z,11Z,14Z)/0:0) => Coenzyme A + TG(20:4(5Z,8Z,11Z,14Z)/20:4(5Z,8Z,11Z,14Z)/22:5(4Z,7Z,10Z,13Z,16Z)); catalysed by Diacylglycerol O-acyltransferase 1 (DGAT1)

## Linked pathways
Glycolysis via Dihydroxyacetone phosphate

## Proteins
Glycerol-3-phosphate dehydrogenase [NAD(+)], cytoplasmic (GPD1, Q5EA88); Dihydroxyacetone phosphate acyltransferase (GNPAT, A4IF87); Lipin 1 (LPIN1, E1BPE8); Diacylglycerol O-acyltransferase 1 (DGAT1, Q8MK44); 1-acyl-sn-glycerol-3-phosphate acyltransferase alpha (AGPAT1, Q95JH2)

## Metabolites
Arachidonyl-CoA; Coenzyme A; DG(20:4(5Z,8Z,11Z,14Z)/20:4(5Z,8Z,11Z,14Z)/0:0); Dihydroxyacetone phosphate; Glycerol 3-phosphate; Hydrogen Ion; LPA(20:4(5Z,8Z,11Z,14Z)/0:0); NAD; NADH; Osbondoyl-CoA; PA(20:4(5Z,8Z,11Z,14Z)/20:4(5Z,8Z,11Z,14Z)); Phosphate; TG(20:4(5Z,8Z,11Z,14Z)/20:4(5Z,8Z,11Z,14Z)/22:5(4Z,7Z,10Z,13Z,16Z)); Water

## References
PMID 8944226, PMID 16305752, PMID 11860120, PMID 19393038, PMID 11827942, PMID 12077321